A KEGG organism pathway
Organism: Neodiprion virginianus (Eukaryotes > Animals > Insects > Hymenoptera)
Projected from a reference pathway through KEGG orthologs, so not all of it need apply to this organism.
Only part of this genome's gene assignments is listed here. (part 8 of 8)

## Further reactions
  4-Trimethylammoniobutanal <=> 4-Trimethylammoniobutanoate. 4-Trimethylammoniobutanal + NAD+ + H2O <=> 4-Trimethylammoniobutanoate + NADH + H+ (R03283, EC 1.2.1.3). Catalysed by aldehyde dehydrogenase family 7 member A1: Aldh7A1.
  Pseudouridine <=> Pseudouridine 5'-phosphate. ATP + Pseudouridine <=> ADP + Pseudouridine 5'-phosphate (R03315, EC 2.7.1.83). Catalysed by pseudouridylate synthase / pseudouridine kinase: 124301756.
  Protein lysine <=> Procollagen 5-hydroxy-L-lysine. Protein lysine + 2-Oxoglutarate + Oxygen <=> Procollagen 5-hydroxy-L-lysine + Succinate + CO2 (R03376, EC 1.14.11.4). Catalysed by lysyl hydroxylase/galactosyltransferase/glucosyltransferase: Plod (124302731).
  Procollagen 5-hydroxy-L-lysine <=> 5-(D-Galactosyloxy)-L-lysine-procollagen. UDP-alpha-D-galactose + Procollagen 5-hydroxy-L-lysine <=> UDP + 5-(D-Galactosyloxy)-L-lysine-procollagen (R03380, EC 2.4.1.50). Catalysed by collagen beta-1,O-galactosyltransferase: 124296895; lysyl hydroxylase/galactosyltransferase/glucosyltransferase: Plod.
  L-Hydroxylysine <=> 5-Phosphooxy-L-lysine. GTP + L-Hydroxylysine <=> GDP + 5-Phosphooxy-L-lysine (R03378, EC 2.7.1.81). Catalysed by hydroxylysine kinase: 124309219.
  1-(1-Alkenyl)-sn-glycero-3-phosphoethanolamine <=> sn-Glycero-3-phosphoethanolamine. 1-(1-Alkenyl)-sn-glycero-3-phosphoethanolamine + H2O <=> Aldehyde + sn-Glycero-3-phosphoethanolamine (R03415, EC 3.3.2.2). Catalysed by alkenylglycerophosphocholine hydrolase: 124308056.
  1D-myo-Inositol 3,4,5,6-tetrakisphosphate <=> 1D-myo-Inositol 1,3,4,5,6-pentakisphosphate. ATP + 1D-myo-Inositol 3,4,5,6-tetrakisphosphate <=> ADP + 1D-myo-Inositol 1,3,4,5,6-pentakisphosphate (R03479, EC 2.7.1.134). Catalysed by inositol-1,3,4-trisphosphate 5/6-kinase / inositol-tetrakisphosphate 1-kinase: 124307535.
  Phylloquinone <=> Vitamin K1 epoxide. Phylloquinone + Oxidized dithiothreitol + H2O <=> Vitamin K1 epoxide + Dithiothreitol (R03511, EC 1.17.4.4). Catalysed by vitamin-K-epoxide reductase (warfarin-sensitive): Vkor (124303227).
  2-Hydroxyglutarate <=> 2-Oxoglutarate. 2-Hydroxyglutarate + FAD <=> 2-Oxoglutarate + FADH2 (R03534, EC 1.1.99.2). Catalysed by 2-hydroxyglutarate dehydrogenase: L2HGDH (124301429).
  Carbamate <=> Carbamoyl phosphate. ATP + Carbamate <=> ADP + Carbamoyl phosphate (R01395, EC 6.3.5.5). Catalysed by carbamoyl-phosphate synthase / aspartate carbamoyltransferase / dihydroorotase: rudimentary.
  Hydrogen selenide <=> Selenophosphoric acid. ATP + Hydrogen selenide + H2O <=> AMP + Selenophosphoric acid + Orthophosphate (R03595, EC 2.7.9.3). Catalysed by selenide, water dikinase: Sps1 (124306391).
  Selenophosphoric acid <=> L-Selenocysteinyl-tRNA(Sec). O-Phosphoseryl-tRNA(Sec) + Selenophosphoric acid + H2O <=> L-Selenocysteinyl-tRNA(Sec) + 2 Orthophosphate (R08224, EC 2.9.1.2). Catalysed by O-phospho-L-seryl-tRNASec:L-selenocysteinyl-tRNA synthase: SecS (124301586).
  Linoleate <=> Phosphatidylcholine. Phosphatidylcholine + H2O <=> 1-Acyl-sn-glycero-3-phosphocholine + Linoleate (R07064, EC 3.1.1.4). Catalysed by secretory phospholipase A2: 124302351; calcium-independent phospholipase A2: 124304350.
  Glutaminyl-tRNA <=> L-Glutamine. ATP + L-Glutamine + tRNA(Gln) <=> AMP + Diphosphate + Glutaminyl-tRNA (R03652, EC 6.1.1.18). Catalysed by glutaminyl-tRNA synthetase: GlnRS (124301576).
  5,6-Dihydroxyindole <=> Indole-5,6-quinone. 2 5,6-Dihydroxyindole + Oxygen <=> 2 Indole-5,6-quinone + 2 H2O (R04884, EC 1.14.18.1). Catalysed by tyrosinase: 124301309.
  2-Dehydro-3-deoxy-L-fuconate <=> L-Fuconate. L-Fuconate <=> 2-Dehydro-3-deoxy-L-fuconate + H2O (R03688, EC 4.2.1.68). Catalysed by L-fuconate dehydratase: 124302382.
  Aminoacetone <=> Methylglyoxal. Aminoacetone + H2O + Oxygen <=> Methylglyoxal + Ammonia + Hydrogen peroxide (R02529, EC 1.4.3.4). Catalysed by monoamine oxidase: 124299191.
  Tryparedoxin <=> Tryparedoxin disulfide. 2'-Deoxyribonucleoside diphosphate + Tryparedoxin disulfide + H2O <=> Ribonucleoside diphosphate + Tryparedoxin (R08363, EC 1.17.4.1). Catalysed by ribonucleoside-diphosphate reductase subunit M1: RnrL; ribonucleoside-diphosphate reductase subunit M2: RnrS.
  Protein lysine <=> Protein N6-methyl-L-lysine. Protein lysine + S-Adenosyl-L-methionine <=> Protein N6-methyl-L-lysine + S-Adenosyl-L-homocysteine (R03875, EC 2.1.1.354, 2.1.1.355, 2.1.1.356, 2.1.1.357, 2.1.1.360, 2.1.1.361, 2.1.1.60). Catalysed by [histone H3]-lysine9 N-trimethyltransferase SUV39H: Su(var)3-9 (124304648); [histone H3]-lysine4/36 N-trimethyltransferase SMYD: Smyd3 (124298785); [histone H3]-lysine79 N-trimethyltransferase: gpp (124301925); [histone H4]-lysine20 N-methyltransferase SETD8: Set8 (124300327); [histone H3]-lysine27 N-trimethyltransferase EZH2: E(z) (124297568); [histone H3]-lysine36 N-dimethyltransferase SETMAR: 124310208; calmodulin-lysine N-methyltransferase: 124301432.
  Protein N6-methyl-L-lysine <=> Protein N6,N6-dimethyl-L-lysine. S-Adenosyl-L-methionine + Protein N6-methyl-L-lysine <=> S-Adenosyl-L-homocysteine + Protein N6,N6-dimethyl-L-lysine (R04866, EC 2.1.1.354, 2.1.1.355, 2.1.1.356, 2.1.1.357, 2.1.1.360, 2.1.1.60). Catalysed by [histone H3]-lysine9 N-trimethyltransferase SUV39H: Su(var)3-9; [histone H3]-lysine4/36 N-trimethyltransferase SMYD: Smyd3; [histone H3]-lysine79 N-trimethyltransferase: gpp; [histone H3]-lysine27 N-trimethyltransferase EZH2: E(z); [histone H3]-lysine36 N-dimethyltransferase SETMAR: 124310208; calmodulin-lysine N-methyltransferase: 124301432.
  Protein N6,N6-dimethyl-L-lysine <=> Protein N6,N6,N6-trimethyl-L-lysine. S-Adenosyl-L-methionine + Protein N6,N6-dimethyl-L-lysine <=> S-Adenosyl-L-homocysteine + Protein N6,N6,N6-trimethyl-L-lysine (R04867, EC 2.1.1.354, 2.1.1.355, 2.1.1.356, 2.1.1.360, 2.1.1.366, 2.1.1.60). Catalysed by [histone H3]-lysine9 N-trimethyltransferase SUV39H: Su(var)3-9; [histone H3]-N6,N6-dimethyl-lysine9 N-methyltransferase: egg (124303853); [histone H3]-lysine4/36 N-trimethyltransferase SMYD: Smyd3; [histone H3]-lysine79 N-trimethyltransferase: gpp; [histone H3]-lysine27 N-trimethyltransferase EZH2: E(z); calmodulin-lysine N-methyltransferase: 124301432.
  Glutaminyl-tRNA <=> L-Glutamyl-tRNA(Gln). Glutaminyl-tRNA + L-Glutamate + Orthophosphate + ADP <=> L-Glutamyl-tRNA(Gln) + L-Glutamine + ATP + H2O (R03905, EC 6.3.5.7). Catalysed by aspartyl-tRNA(Asn)/glutamyl-tRNA(Gln) amidotransferase subunit A: GatA (124298878); aspartyl-tRNA(Asn)/glutamyl-tRNA(Gln) amidotransferase subunit B: GatB (124298246); aspartyl-tRNA(Asn)/glutamyl-tRNA(Gln) amidotransferase subunit C: GatC (124300732).
  3-Hydroxyisovaleryl-CoA <=> 3-Methylcrotonyl-CoA. 3-Hydroxyisovaleryl-CoA <=> 3-Methylcrotonyl-CoA + H2O (R04137, EC 4.2.1.17). Catalysed by enoyl-CoA hydratase / long-chain 3-hydroxyacyl-CoA dehydrogenase: Mtpalpha.
  2-Acyl-1-alkyl-sn-glycero-3-phosphate <=> 1-Alkyl-2-acylglycerol. 2-Acyl-1-alkyl-sn-glycero-3-phosphate + H2O <=> 1-Alkyl-2-acylglycerol + Orthophosphate (R04162, EC 3.1.3.4). Catalysed by phospholipid phosphatase: wun.
  Globoside <=> alpha-D-Galactosyl-(1->4)-beta-D-galactosyl-(1->4)-beta-D-glucosyl-(1<->1)-ceramide. alpha-D-Galactosyl-(1->4)-beta-D-galactosyl-(1->4)-beta-D-glucosyl-(1<->1)-ceramide + N-Acetyl-D-galactosamine <=> Globoside + H2O (R04184, EC 3.2.1.52). Catalysed by hexosaminidase: Hexo1.
  (2S,3S)-3-Hydroxy-2-methylbutanoyl-CoA <=> 2-Methylacetoacetyl-CoA. (2S,3S)-3-Hydroxy-2-methylbutanoyl-CoA + NAD+ <=> 2-Methylacetoacetyl-CoA + NADH + H+ (R04203, EC 1.1.1.178, 1.1.1.35). Catalysed by 3-hydroxyacyl-CoA dehydrogenase: 124310521; 3-hydroxyacyl-CoA dehydrogenase / 3-hydroxy-2-methylbutyryl-CoA dehydrogenase: scu (124297908).
  (2S,3S)-3-Hydroxy-2-methylbutanoyl-CoA <=> 2-Methylbut-2-enoyl-CoA. (2S,3S)-3-Hydroxy-2-methylbutanoyl-CoA <=> 2-Methylbut-2-enoyl-CoA + H2O (R04204, EC 4.2.1.17). Catalysed by enoyl-CoA hydratase / long-chain 3-hydroxyacyl-CoA dehydrogenase: Mtpalpha.
  2-Methylbut-2-enoyl-CoA <=> (S)-2-Methylbutanoyl-CoA. (S)-2-Methylbutanoyl-CoA + Acceptor <=> 2-Methylbut-2-enoyl-CoA + Reduced acceptor (R03172, EC 1.3.8.1, 1.3.8.5, 1.3.8.7). Catalysed by butyryl-CoA dehydrogenase: Arc42; acyl-CoA dehydrogenase: Mcad; short-chain 2-methylacyl-CoA dehydrogenase: 124300869.
  2-Aminoethylphosphonate <=> CMP-2-aminoethylphosphonate. CTP + 2-Aminoethylphosphonate <=> Diphosphate + CMP-2-aminoethylphosphonate (R04247, EC 2.7.7.14). Catalysed by ethanolamine-phosphate cytidylyltransferase: Pect.
  CMP-2-aminoethylphosphonate <=> Diacylglyceryl-2-aminoethylphosphonate. CMP-2-aminoethylphosphonate + 1,2-Diacyl-sn-glycerol <=> CMP + Diacylglyceryl-2-aminoethylphosphonate (R04920, EC 2.7.8.1). Catalysed by ethanolaminephosphotransferase: 124299846; choline/ethanolamine phosphotransferase: bbc.
  O-1-Alk-1-enyl-2-acyl-sn-glycero-3-phosphoethanolamine <=> 1-Alkyl-2-acylglycerophosphoethanolamine. 1-Alkyl-2-acylglycerophosphoethanolamine + 2 Ferrocytochrome b5 + Oxygen + 2 H+ <=> O-1-Alk-1-enyl-2-acyl-sn-glycero-3-phosphoethanolamine + 2 Ferricytochrome b5 + 2 H2O (R04571, EC 1.14.19.77). Catalysed by plasmanylethanolamine desaturase: Kua (124298412).
  O-1-Alk-1-enyl-2-acyl-sn-glycero-3-phosphoethanolamine <=> 1-Alkenyl-2-acylglycerol. O-1-Alk-1-enyl-2-acyl-sn-glycero-3-phosphoethanolamine + CMP <=> 1-Alkenyl-2-acylglycerol + CDP-ethanolamine (R07384, EC 2.7.8.1). Catalysed by ethanolaminephosphotransferase: 124299846; choline/ethanolamine phosphotransferase: bbc.
  O-1-Alk-1-enyl-2-acyl-sn-glycero-3-phosphoethanolamine <=> 2-Acyl-1-(1-alkenyl)-sn-glycero-3-phosphate. O-1-Alk-1-enyl-2-acyl-sn-glycero-3-phosphoethanolamine + H2O <=> 2-Acyl-1-(1-alkenyl)-sn-glycero-3-phosphate + Ethanolamine (R07385, EC 3.1.4.4). Catalysed by phospholipase D1/2: Pld; phospholipase D3/4: 124303533.
  Phosphatidylinositol-3,4,5-trisphosphate <=> 1-Phosphatidyl-D-myo-inositol 4,5-bisphosphate. Phosphatidylinositol-3,4,5-trisphosphate + H2O <=> 1-Phosphatidyl-D-myo-inositol 4,5-bisphosphate + Orthophosphate (R04513, EC 3.1.3.67). Catalysed by phosphatidylinositol-3,4,5-trisphosphate 3-phosphatase and dual-specificity protein phosphatase PTEN: Pten.
  Phosphatidylinositol-3,4,5-trisphosphate <=> 1-Phosphatidyl-D-myo-inositol 4,5-bisphosphate. ATP + 1-Phosphatidyl-D-myo-inositol 4,5-bisphosphate <=> ADP + Phosphatidylinositol-3,4,5-trisphosphate (R04545, EC 2.7.1.153). Catalysed by phosphatidylinositol-4,5-bisphosphate 3-kinase catalytic subunit alpha/beta/delta: Pi3K92E (124301799).
  D-Galactosyl-N-acetyl-D-galactosaminyl-(N-acetylneuraminyl)-D-galactosyl-D-glucosylceramide <=> N-Acetyl-D-galactosaminyl-(N-acetylneuraminyl)-D-galactosyl-D-glucosylceramide. D-Galactosyl-N-acetyl-D-galactosaminyl-(N-acetylneuraminyl)-D-galactosyl-D-glucosylceramide + H2O <=> N-Acetyl-D-galactosaminyl-(N-acetylneuraminyl)-D-galactosyl-D-glucosylceramide + D-Galactose (R04633, EC 3.2.1.23). Catalysed by beta-galactosidase: 124299277.
  N-Acetyl-D-galactosaminyl-(N-acetylneuraminyl)-D-galactosyl-D-glucosylceramide <=> GM3. N-Acetyl-D-galactosaminyl-(N-acetylneuraminyl)-D-galactosyl-D-glucosylceramide + H2O <=> GM3 + N-Acetyl-D-galactosamine (R04586, EC 3.2.1.52). Catalysed by hexosaminidase: Hexo1.
  5-Hydroxyindoleacetaldehyde <=> 5-Hydroxyindoleacetate. 5-Hydroxyindoleacetaldehyde + NAD+ + H2O <=> 5-Hydroxyindoleacetate + H+ + NADH (R04903, EC 1.2.1.3). Catalysed by aldehyde dehydrogenase family 7 member A1: Aldh7A1.
  5-Hydroxykynurenamine <=> 4,6-Dihydroxyquinoline. 5-Hydroxykynurenamine + H2O + Oxygen <=> 4,6-Dihydroxyquinoline + Ammonia + Hydrogen peroxide + H2O (R04908, EC 1.4.3.4). Catalysed by monoamine oxidase: 124299191.
  Se-Methyl-L-selenocysteine <=> Methaneselenol. Se-Methyl-L-selenocysteine + H2O <=> Pyruvate + Ammonia + Methaneselenol (R09366, EC 4.4.1.1, 4.4.1.13). Catalysed by kynurenine---oxoglutarate transaminase / cysteine-S-conjugate beta-lyase / glutamine---phenylpyruvate transaminase: Kyat; cystathionine gamma-lyase: Cth.
  L-Selenocystathionine <=> Selenohomocysteine. L-Selenocystathionine + H2O <=> Selenohomocysteine + Ammonia + Pyruvate (R04941, EC 4.4.1.13). Catalysed by kynurenine---oxoglutarate transaminase / cysteine-S-conjugate beta-lyase / glutamine---phenylpyruvate transaminase: Kyat.
  L-Selenomethionine <=> Methaneselenol. L-Selenomethionine + H2O <=> Methaneselenol + Ammonia + 2-Oxobutanoate (R04770, EC 4.4.1.1). Catalysed by cystathionine gamma-lyase: Cth.
  L-Selenomethionine <=> Selenomethionyl-tRNA(Met). ATP + L-Selenomethionine + tRNA(Met) <=> AMP + Diphosphate + Selenomethionyl-tRNA(Met) (R04773, EC 6.1.1.10). Catalysed by methionyl-tRNA synthetase: MetRS (124297667), 124303508.
  D-Urobilinogen <=> Bilirubin beta-diglucuronide. Bilirubin beta-diglucuronide + 2 H2O + 3 Reduced acceptor <=> D-Urobilinogen + 2 D-Glucuronate + 3 Acceptor (R04979, EC 3.2.1.31). Catalysed by beta-glucuronidase: 124304468.
  GA1 <=> GA2. GA1 + H2O <=> GA2 + D-Galactose (R05112, EC 3.2.1.23). Catalysed by beta-galactosidase: 124299277.
  GA2 <=> Lactosylceramide. GA2 + H2O <=> Lactosylceramide + N-Acetyl-D-galactosamine (R03492, EC 3.2.1.52). Catalysed by hexosaminidase: Hexo1.
  trans-3-Chloroallyl aldehyde <=> trans-3-Chloro-2-propene-1-ol. trans-3-Chloro-2-propene-1-ol + NAD+ <=> trans-3-Chloroallyl aldehyde + NADH + H+ (R05233, EC 1.1.1.1). Catalysed by S-(hydroxymethyl)glutathione dehydrogenase / alcohol dehydrogenase: Fdh.
  cis-3-Chloroallyl aldehyde <=> cis-3-Chloro-2-propene-1-ol. cis-3-Chloro-2-propene-1-ol + NAD+ <=> cis-3-Chloroallyl aldehyde + NADH + H+ (R05234, EC 1.1.1.1). Catalysed by S-(hydroxymethyl)glutathione dehydrogenase / alcohol dehydrogenase: Fdh.
  Reduced riboflavin <=> Riboflavin. Reduced riboflavin + NADP+ <=> Riboflavin + NADPH + H+ (R05707, EC 1.5.1.30). Catalysed by biliverdin reductase / flavin reductase: 124305854.
  1-Phosphatidyl-1D-myo-inositol 3,5-bisphosphate <=> 1-Phosphatidyl-1D-myo-inositol 3-phosphate. ATP + 1-Phosphatidyl-1D-myo-inositol 3-phosphate <=> ADP + 1-Phosphatidyl-1D-myo-inositol 3,5-bisphosphate (R05802, EC 2.7.1.150). Catalysed by 1-phosphatidylinositol-3-phosphate 5-kinase: fab1 (124299380).
  Forssman antigen <=> Globoside. H2O + Forssman antigen <=> N-Acetyl-D-galactosamine + Globoside (R05966, EC 3.2.1.49). Catalysed by alpha-N-acetylgalactosaminidase: 124308024.
  Globo-H <=> Galactosylgloboside. GDP-L-fucose + Galactosylgloboside <=> GDP + Globo-H (R05968, EC 2.4.1.69). Catalysed by galactoside 2-L-fucosyltransferase 1/2: 124307120.
  L-Allothreonine <=> Glycine. L-Allothreonine <=> Glycine + Acetaldehyde (R06171, EC 4.1.2.48). Catalysed by threonine aldolase: 124298201.
  Gal-TypeIIA glycolipid <=> Type IIIH glycolipid. GDP-L-fucose + Gal-TypeIIA glycolipid <=> GDP + Type IIIH glycolipid (R06031, EC 2.4.1.69). Catalysed by galactoside 2-L-fucosyltransferase 1/2: 124307120.
  15(S)-HPETE <=> (15S)-15-Hydroxy-5,8,11-cis-13-trans-eicosatetraenoate. 2 Glutathione + 15(S)-HPETE <=> Glutathione disulfide + (15S)-15-Hydroxy-5,8,11-cis-13-trans-eicosatetraenoate + H2O (R07035, EC 1.11.1.12). Catalysed by phospholipid-hydroperoxide glutathione peroxidase: 124309201.
  1-(1-Alkenyl)-sn-glycero-3-phosphoethanolamine <=> O-1-Alk-1-enyl-2-acyl-sn-glycero-3-phosphoethanolamine. O-1-Alk-1-enyl-2-acyl-sn-glycero-3-phosphoethanolamine + H2O <=> 1-(1-Alkenyl)-sn-glycero-3-phosphoethanolamine + Carboxylate (R07379, EC 3.1.1.4). Catalysed by secretory phospholipase A2: 124302351; calcium-independent phospholipase A2: 124304350.
  1-(1-Alkenyl)-sn-glycero-3-phosphoethanolamine <=> 1-(1-Alkenyl)-sn-glycero-3-phosphate. 1-(1-Alkenyl)-sn-glycero-3-phosphoethanolamine + H2O <=> 1-(1-Alkenyl)-sn-glycero-3-phosphate + Ethanolamine (R07388, EC 3.1.4.39). Catalysed by lysophospholipase D: 124297479.
  9-cis-Retinol <=> 9-cis-Retinal. 9-cis-Retinol + NADP+ <=> 9-cis-Retinal + NADPH + H+ (R08383, EC 1.1.1.-). Catalysed by dehydrogenase/reductase SDR family member 4: DHRS4.
  N-Acetyl-D-galactosamine <=> N-Acetyl-alpha-D-galactosamine 1-phosphate. N-Acetyl-D-galactosamine + ATP <=> N-Acetyl-alpha-D-galactosamine 1-phosphate + ADP (R08967, EC 2.7.1.157). Catalysed by N-acetylgalactosamine kinase: Galk (124297460).
  Prostaglandin F2alpha <=> Prostaglandin H2. Thioredoxin + Prostaglandin H2 <=> Thioredoxin disulfide + Prostaglandin F2alpha (R09506, EC 1.11.1.20). Catalysed by prostamide/prostaglandin F2alpha synthase: 124302121.
  FADH2 <=> FAD. FAD + NADPH + H+ <=> FADH2 + NADP+ (R09520, EC 1.5.1.30). Catalysed by biliverdin reductase / flavin reductase: 124305854.
  Phosphatidylinositol-3,4,5-trisphosphate <=> 1-Phosphatidyl-1D-myo-inositol 3,4-bisphosphate. Phosphatidylinositol-3,4,5-trisphosphate + H2O <=> 1-Phosphatidyl-1D-myo-inositol 3,4-bisphosphate + Orthophosphate (R09827, EC 3.1.3.36). Catalysed by inositol polyphosphate 5-phosphatase INPP5B/F: Ocrl; inositol polyphosphate 5-phosphatase INPP5E: INPP5E; synaptojanin: Synj.
  Leukotriene C4 <=> Leukotriene D4. Leukotriene C4 + H2O <=> Leukotriene D4 + L-Glutamate (R09875, EC 3.4.19.14). Catalysed by gamma-glutamyltranspeptidase / glutathione hydrolase / leukotriene-C4 hydrolase: 124305899.
  2,3-Epoxymenaquinone <=> Menaquinone. 2,3-Epoxymenaquinone + Dithiothreitol <=> Menaquinone + Oxidized dithiothreitol + H2O (R09992, EC 1.17.4.4). Catalysed by vitamin-K-epoxide reductase (warfarin-sensitive): Vkor.
  1-Phosphatidyl-1D-myo-inositol 3,5-bisphosphate <=> 1-Phosphatidyl-1D-myo-inositol 5-phosphate. 1-Phosphatidyl-1D-myo-inositol 3,5-bisphosphate + H2O <=> 1-Phosphatidyl-1D-myo-inositol 5-phosphate + Orthophosphate (R10928, EC 3.1.3.95). Catalysed by myotubularin-related protein 1/2: mtm (124300883); myotubularin-related protein 3/4: 124299251; myotubularin-related protein 6/7/8: Mtmr6 (124308021); myotubularin-related protein 14: EDTP (124306316).
  1-Phosphatidyl-1D-myo-inositol 5-phosphate <=> 1-Phosphatidyl-D-myo-inositol 4,5-bisphosphate. ATP + 1-Phosphatidyl-1D-myo-inositol 5-phosphate <=> ADP + 1-Phosphatidyl-D-myo-inositol 4,5-bisphosphate (R05803, EC 2.7.1.149). Catalysed by 1-phosphatidylinositol-5-phosphate 4-kinase: PIP4K (124301899).
  (S)-2-Aminobutanoate <=> 2-Oxobutanoate. (S)-2-Aminobutanoate + 2-Oxoglutarate <=> 2-Oxobutanoate + L-Glutamate (R10991, EC 2.6.1.42). Catalysed by branched-chain amino acid aminotransferase: Bcat.
  (S)-2-Aminobutanoate <=> 2-Oxobutanoate. L-Alanine + 2-Oxobutanoate <=> Pyruvate + (S)-2-Aminobutanoate (R10992, EC 2.6.1.44). Catalysed by alanine-glyoxylate transaminase / (R)-3-amino-2-methylpropionate-pyruvate transaminase: 124296988.
  (S)-2-Aminobutanoate <=> gamma-L-Glutamyl-L-2-aminobutyrate. ATP + L-Glutamate + (S)-2-Aminobutanoate <=> ADP + Orthophosphate + gamma-L-Glutamyl-L-2-aminobutyrate (R10993, EC 6.3.2.2). Catalysed by glutamate---cysteine ligase catalytic subunit: Gclc; glutamate---cysteine ligase regulatory subunit: Gclm.
  gamma-L-Glutamyl-L-2-aminobutyrate <=> Ophthalmate. ATP + gamma-L-Glutamyl-L-2-aminobutyrate + Glycine <=> ADP + Orthophosphate + Ophthalmate (R10994, EC 6.3.2.3). Catalysed by glutathione synthase: 124299867.
  1-Phosphatidyl-1D-myo-inositol 3,5-bisphosphate <=> 1-Phosphatidyl-1D-myo-inositol 3-phosphate. 1-Phosphatidyl-1D-myo-inositol 3,5-bisphosphate + H2O <=> 1-Phosphatidyl-1D-myo-inositol 3-phosphate + Orthophosphate (R12124, EC 3.1.3.-). Catalysed by phosphatidylinositol 3,5-bisphosphate 5-phosphatase: FIG4 (124300315).
  Polyprenol <=> Dolichol. Dolichol + NADP+ <=> Polyprenol + NADPH + H+ (R12299, EC 1.3.1.94). Catalysed by 3-oxo-5-alpha-steroid 4-dehydrogenase 3 / polyprenol reductase: 124306973.
  Dolichol <=> Dolichyl phosphate. CTP + Dolichol <=> CDP + Dolichyl phosphate (R01018, EC 2.7.1.108). Catalysed by dolichol kinase: Dolk (124306638).
  Dolichal <=> ditrans,polycis-Polyprenal. Dolichal + NADP+ <=> ditrans,polycis-Polyprenal + NADPH + H+ (R13444, EC 1.3.1.94). Catalysed by 3-oxo-5-alpha-steroid 4-dehydrogenase 3 / polyprenol reductase: 124306973.
  C22972 <=> C22966 + Hexadecanoic acid. C22972 + H2O <=> C22966 + Hexadecanoic acid (R12687, EC 3.-.-.-). Catalysed by GPI inositol-deacylase: PGAP1.
  C22966 <=> C22967. C22966 + H2O <=> C22967 + Unsaturated fatty acid (R13395, EC 3.1.1.-). Catalysed by post-GPI attachment to proteins factor 3: PGAP3.
  Acyl-[acyl-carrier protein] + Malonyl-[acyl-carrier protein] <=> 3-Oxoacyl-[acyl-carrier protein] + CO2 + Acyl-carrier protein (R02768, EC 2.3.1.179). Catalysed by 3-oxoacyl-[acyl-carrier-protein] synthase II: 124306491.

## Other genes on the map
  124299109: LOW QUALITY PROTEIN: cytochrome b-like [K00412]
  124299110: LOW QUALITY PROTEIN: cytochrome b-like [K00412]
  124309799: LOW QUALITY PROTEIN: cytochrome b-like [K00412]
  Cyt-c1 (124309571): ubiquinol-cytochrome c reductase cytochrome c1 subunit [K00413]
  UQCR-C2 (124308792): ubiquinol-cytochrome c reductase core subunit 2 [K00415]
  124306503: ubiquinol-cytochrome c reductase subunit 7 [K00417]
  UQCR-Q (124304992): ubiquinol-cytochrome c reductase subunit 8 [K00418]
  ox (124300909): ubiquinol-cytochrome c reductase subunit 9 [K00419]
  Hsepi (124298264): heparosan-N-sulfate-glucuronate 5-epimerase [K01793; EC 5.1.3.17]
  ATPsynB (124308518): F-type H+-transporting ATPase subunit b [K02127]
  ATPsynC (124309304): F-type H+-transporting ATPase subunit c [K02128]
  ATPsynE (124305129): F-type H+-transporting ATPase subunit e [K02129]
  ATPsynF (124302234): F-type H+-transporting ATPase subunit f [K02130]
  ATPsynCF6 (124303800): F-type H+-transporting ATPase subunit 6 [K02131]
  blw (124305376): F-type H+-transporting ATPase subunit alpha [K02132]
  ATPsynbeta (124303665): F-type H+-transporting ATPase subunit beta [K02133; EC 7.1.2.2]
  ATPsyndelta (124310374): F-type H+-transporting ATPase subunit delta [K02134]
  124309336: F-type H+-transporting ATPase subunit epsilon [K02135]
  ATPsyngamma (124302048): F-type H+-transporting ATPase subunit gamma [K02136]
  ATPsynO (124303414): F-type H+-transporting ATPase subunit O [K02137]
  124299029: F-type H+-transporting ATPase subunit d [K02138]
  124300117: F-type H+-transporting ATPase subunit g [K02140]
  VhaSFD (124310388): V-type H+-transporting ATPase subunit H [K02144]
  124304315: V-type proton ATPase catalytic subunit A-like [K02145; EC 7.1.2.2]
  124307739: V-type proton ATPase catalytic subunit A [K02145; EC 7.1.2.2]
  VhaAC39-1 (124297502): V-type H+-transporting ATPase subunit d [K02146]
  Vha55 (124300538): V-type H+-transporting ATPase subunit B [K02147]
  Vha44 (124310503): V-type H+-transporting ATPase subunit C [K02148]
  Vha36-1 (124307383): V-type proton ATPase subunit D [K02149]
  Vha26 (124303125): V-type H+-transporting ATPase subunit E [K02150]
  Vha14-1 (124301267): V-type H+-transporting ATPase subunit F [K02151]
  Vha13 (124300094): V-type H+-transporting ATPase subunit G [K02152]
  124305891: V-type H+-transporting ATPase subunit e [K02153]
  Vha16 (124307049): V-type H+-transporting ATPase 16kDa proteolipid subunit [K02155]
  124298696: LOW QUALITY PROTEIN: cytochrome c oxidase subunit 1-like [K02256; EC 7.1.1.9]
  124299111: LOW QUALITY PROTEIN: cytochrome c oxidase subunit 1-like [K02256; EC 7.1.1.9]
  124299112: LOW QUALITY PROTEIN: cytochrome c oxidase subunit 1-like [K02256; EC 7.1.1.9]
  Cox11 (124300362): cytochrome c oxidase assembly protein subunit 11 [K02258]
  124306994: cytochrome c oxidase subunit 2 [K02261]
  124305781: cytochrome c oxidase subunit 4 isoform 1, mitochondrial-like [K02263]
  COX5A (124306226): cytochrome c oxidase subunit 5a [K02264]
  124298480: cytochrome c oxidase subunit 5b [K02265]
  124305911: cytochrome c oxidase subunit 6a [K02266]
  COX6B (124300183): cytochrome c oxidase subunit 6b [K02267]
  Cox6c (124298655): cytochrome c oxidase subunit 6c [K02268]
  COX7C (124303885): cytochrome c oxidase subunit 7c [K02272]
  Oscillin (124306778): glucosamine-6-phosphate deaminase [K02564; EC 3.5.99.6]
  sfl (124297360): heparan sulfate N-deacetylase/N-sulfotransferase NDST2 [K02577; EC 3.5.1.-, 2.8.2.8]
  124308612: MFS transporter, PAT family, solute carrier family 33 (acetyl-CoA transportor), member 1 [K03372; EC 2.3.1.-]
  124304659: V-type H+-transporting ATPase 21kDa proteolipid subunit [K03661]
  124308617: V-type H+-transporting ATPase S1 subunit [K03662]
  ND-18 (124297237): NADH dehydrogenase (ubiquinone) Fe-S protein 4 [K03937]
  ND-15 (124310276): NADH dehydrogenase (ubiquinone) Fe-S protein 5 [K03938]
  ND-13A (124297307): NADH dehydrogenase (ubiquinone) Fe-S protein 6 [K03939]
  ND-MWFE (124297989): NADH dehydrogenase (ubiquinone) 1 alpha subcomplex subunit 1 [K03945]
  ND-B8 (124305408): NADH dehydrogenase (ubiquinone) 1 alpha subcomplex subunit 2 [K03946]
  ND-MLRQ (124310122): NADH dehydrogenase (ubiquinone) 1 alpha subcomplex subunit 4 [K03948]
  ND-13B (124297741): NADH dehydrogenase (ubiquinone) 1 alpha subcomplex subunit 5 [K03949]
  ND-B14 (124296967): NADH dehydrogenase (ubiquinone) 1 alpha subcomplex subunit 6 [K03950]
  124300603: NADH dehydrogenase (ubiquinone) 1 alpha subcomplex subunit 7 [K03951]
  ND-19 (124301960): NADH dehydrogenase (ubiquinone) 1 alpha subcomplex subunit 8 [K03952]
  ND-39 (124308229): NADH dehydrogenase (ubiquinone) 1 alpha subcomplex subunit 9 [K03953]
  ND-42 (124303035): NADH dehydrogenase (ubiquinone) 1 alpha subcomplex subunit 10 [K03954]
  ND-ACP (124305910): NADH dehydrogenase (ubiquinone) 1 alpha/beta subcomplex 1, acyl-carrier protein [K03955]
  ND-B14.7 (124305735): NADH dehydrogenase (ubiquinone) 1 alpha subcomplex subunit 11 [K03956]
  ND-MNLL (124296902): NADH dehydrogenase (ubiquinone) 1 beta subcomplex subunit 1 [K03957]
  ND-B15 (124303256): NADH dehydrogenase (ubiquinone) 1 beta subcomplex subunit 4 [K03960]
  ND-SGDH (124303810): NADH dehydrogenase (ubiquinone) 1 beta subcomplex subunit 5 [K03961]
  ND-B17 (124303426): NADH dehydrogenase (ubiquinone) 1 beta subcomplex subunit 6 [K03962]
  ND-B18 (124302791): NADH dehydrogenase (ubiquinone) 1 beta subcomplex subunit 7 [K03963]
  ND-ASHI (124300755): NADH dehydrogenase (ubiquinone) 1 beta subcomplex subunit 8 [K03964]
  ND-B22 (124306851): NADH dehydrogenase (ubiquinone) 1 beta subcomplex subunit 9 [K03965]
  ND-PDSW (124302314): NADH dehydrogenase (ubiquinone) 1 beta subcomplex subunit 10 [K03966]
  ND-B14.5B (124301221): NADH dehydrogenase (ubiquinone) 1 subunit C2 [K03968]
  GAA1 (124301394): GPI-anchor transamidase subunit GAA1 [K05289]
  PIG-K (124310465): GPI-anchor transamidase subunit K [K05290]
  PIG-S (124299985): GPI-anchor transamidase subunit S [K05291]
  PIG-T (124305539): GPI-anchor transamidase subunit T [K05292]
  PIG-U (124304425): GPI-anchor transamidase subunit U [K05293]
  124308120: cytochrome c-1-like [K08738]
  NP15.6 (124302815): NADH dehydrogenase (ubiquinone) 1 beta subcomplex subunit 11 [K11351]
  ND-B17.2 (124302552): NADH dehydrogenase (ubiquinone) 1 alpha subcomplex subunit 12 [K11352]
  ND-B16.6 (124301103): NADH dehydrogenase (ubiquinone) 1 alpha subcomplex subunit 13 [K11353]
  124304046: cytochrome P450 307a1-like [K14939]
  124307219: cytochrome P450 307a1-like [K14939]
  124296696: 6-phosphofructo-2-kinase / fructose-2,6-biphosphatase 1 [K19028; EC 2.7.1.105, 3.1.3.46]
  Pfrx (124298305): 6-phosphofructo-2-kinase / fructose-2,6-biphosphatase 2 [K19029; EC 2.7.1.105, 3.1.3.46]
  124305259: aromatic-L-amino-acid decarboxylase-like isoform X1 [K22329; EC 4.1.1.25]
  124305260: tyrosine decarboxylase-like [K22329; EC 4.1.1.25]

Name of this pathway: Metabolic pathways - Neodiprion virginianus
KEGG pathway nvg01100

## Modules complete in this genome
  Serine biosynthesis, glycerate-3P => serine (M00020)
  GABA (gamma-Aminobutyrate) shunt (M00027)
  C10-C20 isoprenoid biosynthesis, non-plant eukaryotes (M00367)
  Ubiquinone biosynthesis, eukaryotes, 4-hydroxybenzoate + polyprenyl-PP => ubiquinone (M00128)
  Pyrimidine degradation, uracil => beta-alanine, thymine => 3-aminoisobutanoate (M00046)
  Pyrimidine ribonucleotide biosynthesis, UMP => UDP/UTP,CDP/CTP (M00052)
  Inositol phosphate metabolism, PI=> PIP2 => Ins(1,4,5)P3 => Ins(1,3,4,5)P4 (M00130)
  Polyamine biosynthesis, arginine => ornithine => putrescine (M00134)
  Lysine degradation, lysine => saccharopine => acetoacetyl-CoA (M00032)
  Deoxyribonucleotide biosynthesis, ADP/GDP/CDP/UDP => dATP/dGTP/dCTP/dUTP (M00053)
  Leucine degradation, leucine => acetoacetate + acetyl-CoA (M00036)
  beta-Oxidation, acyl-CoA synthesis (M00086)
  C1-unit interconversion, eukaryotes (M00141)
  Glycosaminoglycan biosynthesis, linkage tetrasaccharide (M00057)
  Glycosaminoglycan biosynthesis, chondroitin sulfate backbone (M00058)
  Glycosaminoglycan biosynthesis, heparan sulfate backbone (M00059)
  Cysteine biosynthesis, homocysteine + serine => cysteine (M00338)
  Tyrosine degradation, tyrosine => homogentisate (M00044)
  NADH dehydrogenase (ubiquinone) Fe-S protein/flavoprotein complex, mitochondria (M00143)
  Citrate cycle, first carbon oxidation, oxaloacetate => 2-oxoglutarate (M00010)
  Citrate cycle, second carbon oxidation, 2-oxoglutarate => oxaloacetate (M00011)
  Glycolysis, core module involving three-carbon compounds (M00002)
  Gluconeogenesis, oxaloacetate => fructose-6P (M00003)
  Pentose phosphate pathway (Pentose phosphate cycle) (M00004)
  PRPP biosynthesis, ribose-5P => PRPP (M00005)
  Pentose phosphate pathway, oxidative phase, glucose-6P => ribulose-5P (M00006)
  Glycolysis (Embden-Meyerhof pathway), glucose => pyruvate (M00001)
  Glutathione biosynthesis, glutamate => glutathione (M00118)
  Pentose phosphate pathway, non-oxidative phase, fructose-6P => ribose-5P (M00007)
  Glucuronate pathway (uronate pathway) (M00014)
  Proline biosynthesis, glutamate => proline (M00015)
  Coenzyme A biosynthesis, pantothenate => CoA (M00120)
  C5 isoprenoid biosynthesis, mevalonate pathway (M00095)
  Acylglycerol degradation (M00098)
  Sphingosine biosynthesis (M00099)
  Sphingosine degradation (M00100)
  Cytochrome bc1 complex respiratory unit (M00151)
  UDP-Glc biosynthesis, Glc => UDP-Glc (M00549)
  Glycine cleavage system (M00621)
  Galactose degradation, Leloir pathway, galactose => alpha-D-glucose-1P (M00632)
  UDP-Gal biosynthesis, Gal => UDP-Gal (M00554)
  N-glycosylation by oligosaccharyltransferase (M00072)
  N-glycan precursor trimming (M00073)
  V-type ATPase, eukaryotes (M00160)
  Fatty acid biosynthesis, initiation (M00082)
  Fatty acid biosynthesis, elongation (M00083)
  Pyruvate oxidation, pyruvate => acetyl-CoA (M00307)
  Fatty acid elongation in mitochondria (M00085)
  beta-Oxidation (M00087)
  Triacylglycerol biosynthesis (M00089)
  Phosphatidylcholine (PC) biosynthesis, choline => PC (M00090)
  Phosphatidylethanolamine (PE) biosynthesis, ethanolamine => PE (M00092)
  Ceramide biosynthesis (M00094)
  Heme biosynthesis, animals and fungi, glycine => heme (M00868)
  Tetrahydrobiopterin biosynthesis, GTP => BH4 (M00842)
  Glycogen degradation, glycogen => glucose-6P (M00855)
  Molybdenum cofactor biosynthesis, GTP => molybdenum cofactor (M00880)
  UDP-GlcNAc biosynthesis, eukaryotes, Fru-6P => UDP-GlcNAc (M00892)
  Pyrimidine deoxyribonucleotide biosynthesis, UDP => dTTP (M00938)
  Proline degradation, proline => glutamate (M00970)
  Proline metabolism (M00972)
  GDP-L-Fuc biosynthesis, GDP-Man => GDP-L-Fuc (M01016)
  GPI-anchor remodeling (M00983)
  Molting hormone biosynthesis, insects, 2,22,25-trideoxyecdysone => ecdysone => 20-hydroxyecdysone (M01013)
  UDP-GlcNAc biosynthesis, GlcNAc => UDP-GlcNAc (M01003)
  GDP-Man biosynthesis, Man => GDP-Man (M01015)
  Juvenile hormone biosynthesis, insects, farnesyl-PP => juvenile hormone III (M01047)
  GDP-Man biosynthesis, Fru-6P => GDP-Man (M01000)
